Lactobacillus salivarius str. Ren (Tjmoutinho/Lactobacillus): Glycerophospholipid metabolism
Organism: Ligilactobacillus salivarius str. Ren
10 reactions and 9 genes.
The model file names no subsystems; reactions are grouped by the subsystem or pathway that their identifiers have in BiGG, VMH, KEGG or MetaCyc, so a group may be only a fragment of its pathway.

- H2O + Glycerophosphocholine -> H+ + Glycerol-3-phosphate + Choline in the cytosol. sn-Glycero-3-phosphocholine glycerophosphohydrolase (EC 3.1.4.2, 3.1.4.46), encoded by 1194971_._3_._peg_._1533 or 1194971_._3_._peg_._1645.
- NADP + Glycerol-3-phosphate <-> NADPH + H+ + Glycerone-phosphate in the cytosol. sn-Glycerol-3-phosphate:NADP+ 2-oxidoreductase (EC 1.1.1.94), encoded by 1194971_._3_._peg_._385 or 1194971_._3_._peg_._385.
- NAD + Glycerol-3-phosphate <-> NADH + H+ + Glycerone-phosphate in the cytosol. sn-Glycerol-3-phosphate:NAD+ 2-oxidoreductase (EC 1.1.1.8, 1.1.1.94), encoded by 1194971_._3_._peg_._385 or 1194971_._3_._peg_._385.
- Glycerone-phosphate + Acyl-CoA <-> CoA + Acylglycerone phosphate in the cytosol. Acyl-CoA:glycerone-phosphate O-acyltransferase (EC 2.3.1.42), encoded by 1194971_._3_._peg_._1652 or 1194971_._3_._peg_._1660.
- FAD + H+ + Glycerol-3-phosphate <-> Glycerone-phosphate + FADH2 in the cytosol. sn-Glycerol-3-phosphate:(acceptor) 2-oxidoreductase (EC 1.1.5.3, 1.1.99.5), encoded by 1194971_._3_._peg_._118.
- H2O + Glycerophosphoethanolamine <-> H+ + Glycerol-3-phosphate + Aminoethanol in the cytosol. sn-Glycero-3-phosphoethanolamine glycerophosphohydrolase (EC 3.1.4.2, 3.1.4.46), encoded by 1194971_._3_._peg_._1533 or 1194971_._3_._peg_._1645.
- CTP + Glycerol-3-phosphate -> PPi + CDPglycerol in the cytosol. CTP:sn-glycerol-3-phosphate cytidylyltransferase (EC 2.7.7.39), no gene assigned.
- Aminoethanol <-> NH3 + Acetaldehyde in the cytosol. ethanolamine ammonia-lyase (acetaldehyde-forming) (EC 4.3.1.7), encoded by 1194971_._3_._peg_._526.
- ATP + Choline <-> ADP + H+ + Phosphocholine in the cytosol. ATP:choline phosphotransferase (EC 2.7.1.32), encoded by 1194971_._3_._peg_._693.
- CTP + Phosphoethanolamine <-> PPi + CDPethanolamine in the cytosol. CTP:ethanolamine-phosphate cytidylyltransferase (EC 2.7.7.14), encoded by 1194971_._3_._peg_._510.

Genes: 1194971_._3_._peg_._526, 1194971_._3_._peg_._385, 1194971_._3_._peg_._1533, 1194971_._3_._peg_._1645, 1194971_._3_._peg_._510, 1194971_._3_._peg_._693, 1194971_._3_._peg_._1652, 1194971_._3_._peg_._1660, 1194971_._3_._peg_._118